One subsystem of m9-EX_ser__L_e:14.88Context_Model (extrevaro/e-merlin), a genome-scale metabolic model of Pseudomonas putida KT2440: 7 reactions and 12 genes.
The model file names no subsystems; reactions are grouped by the subsystem or pathway that their identifiers have in BiGG, VMH, KEGG or MetaCyc, so a group may be only a fragment of its pathway.

- Glycolaldehyde + H2O + Nicotinamide adenine dinucleotide -> 2 H+ + Glycolate C2H3O3 + Nicotinamide adenine dinucleotide - reduced in the cytosol. Glycolaldehyde dehydrogenase (EC 1.2.1.21), encoded by PP_0545 or PP_2680.
- 5,10-Methylenetetrahydrofolate + Nicotinamide adenine dinucleotide phosphate <-> 5,10-Methenyltetrahydrofolate + Nicotinamide adenine dinucleotide phosphate - reduced in the cytosol. Methylenetetrahydrofolate dehydrogenase (NADP) (EC 1.5.1.5), encoded by PP_1945 or PP_2265.
- H2O + 5,10-Methenyltetrahydrofolate <-> 10-Formyltetrahydrofolate + H+ in the cytosol. Methenyltetrahydrofolate cyclohydrolase (EC 1.5.1.15, 3.5.4.9), encoded by PP_1945 or PP_2265.
- 10-Formyltetrahydrofolate + H2O -> Formate + H+ + 5,6,7,8-Tetrahydrofolate in the cytosol. Formyltetrahydrofolate deformylase (EC 3.5.1.10), encoded by PP_0327 or PP_1367 or PP_1943.
- H2O + 5,10-Methenyltetrahydrofolate -> 5-Formyltetrahydrofolate + H+ in the cytosol. Tetrahydrofolate aminomethyltransferase (EC 2.1.2.10), encoded by PP_0322 or PP_0671.
- 5-Formyltetrahydrofolate + H+ -> H2O + 5,10-Methenyltetrahydrofolate in the cytosol. Aminomethyltransferase (EC 2.1.2.10), encoded by PP_0986 or PP_5194.
- 2 H+ + 5,10-Methylenetetrahydrofolate + Nicotinamide adenine dinucleotide - reduced -> 5-Methyltetrahydrofolate + Nicotinamide adenine dinucleotide in the cytosol. 5,10-methylenetetrahydrofolate reductase (NADH) (EC 1.5.1.20), encoded by PP_4977.

Subsystem: Folate Metabolism